One subsystem of Path2Models BMID000000140580, a genome-scale metabolic model of Bacillus cereus (strain G9842): 19 reactions and 29 genes.
The model assigns no subsystems; reactions are grouped by the KEGG pathway of their KEGG reaction, so a group may be only a fragment of its pathway. Arrows are two-way because the pipeline did not curate directions.

1. Phenylpyruvate:oxygen oxidoreductase (hydroxylating,decarboxylating), EC 1.13.11.27
   CO(2) + (2-hydroxyphenyl)acetate <=> keto-phenylpyruvate + dioxygen  (intracellular)
   Genes: BCG9842_B5070 or MetaCyc_GI5L_241_MONOMER

2. Phenethylamine:oxygen oxidoreductase (deaminating), EC 1.4.3.21, 1.4.3.22, 1.4.3.4, 1.4.3.6
   H2O + dioxygen + phenylethylamine <=> NH4(+) + hydrogen peroxide + phenylacetaldehyde  (intracellular)
   Genes: BCG9842_B3289 or BCG9842_B3414 or MetaCyc_GI5L_1863_MONOMER or MetaCyc_GI5L_1988_MONOMER

3. D-phenylalanine:acceptor oxidoreductase (deaminating), EC 1.4.99.1
   H2O + D-phenylalanine zwitterion + an oxidized electron acceptor <=> NH4(+) + keto-phenylpyruvate + AH2  (intracellular)
   Genes: BCG9842_B2569

4. 2-phenylacetamide amidohydrolase, EC 3.5.1.4
   H(+) + H2O + 2-phenylacetamide <=> H(+) + NH4(+) + phenylacetate  (intracellular)
   Genes: BCG9842_B2755 or BCG9842_B3247 or BCG9842_B3418

5. L-phenylalanine:NAD+ oxidoreductase (deaminating), EC 1.4.1.20, 1.4.1.9
   H2O + NAD(+) + L-phenylalanine <=> H(+) + NADH(2-) + NH4(+) + keto-phenylpyruvate  (intracellular)
   Genes: BCG9842_B2282 or BCG9842_B3744 or BCG9842_B3771

6. (S)-3-hydroxyacyl-CoA:NAD+ oxidoreductase, EC 1.1.1.157, 1.1.1.35
   H(+) + NADH(2-) + 3-oxoadipyl-CoA(5-) <=> 3-hydroxyadipyl-CoA + NAD(+)  (intracellular)
   Genes: BCG9842_B5486 or MetaCyc_GI5L_5153_MONOMER or MetaCyc_GI5L_5467_MONOMER

7. acetaldehyde:NAD+ oxidoreductase (CoA-acetylating), EC 1.2.1.10
   H(+) + NADH(2-) + acetyl-CoA(4-) <=> CoA + acetaldehyde + NAD(+)  (intracellular)
   Genes: BCG9842_B0746 or MetaCyc_GI5L_2223_MONOMER

8. Phenylethylalcohol:NAD+ oxidoreductase, EC 1.1.1.1, 1.1.1.90
   H(+) + NADH(2-) + phenylacetaldehyde <=> 2-phenylethanol + NAD(+)  (intracellular)
   Genes: MetaCyc_GI5L_2637_MONOMER or MetaCyc_GI5L_4507_MONOMER or MetaCyc_GI5L_2156_MONOMER or MetaCyc_GI5L_2202_MONOMER

9. L-Phenylalanine:oxygen oxidoreductase (deaminating), EC 1.4.3.2
   H2O + dioxygen + L-phenylalanine <=> NH4(+) + keto-phenylpyruvate + hydrogen peroxide  (intracellular)
   Genes: BCG9842_B2282 or BCG9842_B3744 or BCG9842_B3771

10. L-Phenylalanine:2-oxoglutarate aminotransferase, EC 2.6.1.1, 2.6.1.24, 2.6.1.42, 2.6.1.5, 2.6.1.57, 2.6.1.58, 2.6.1.60, 2.6.1.7, 2.6.1.9
   2-oxoglutarate + L-phenylalanine <=> keto-phenylpyruvate + L-glutamate  (intracellular)
   Genes: BCG9842_B2282 or BCG9842_B3771 or BCG9842_B3744 or MetaCyc_GI5L_2942_MONOMER or MetaCyc_GI5L_1538_MONOMER

11. D-Phenylalanine:2-oxoglutarate aminotransferase, EC 2.6.1.21
   2-oxoglutarate + D-phenylalanine zwitterion <=> keto-phenylpyruvate + D-glutamate  (intracellular)
   Genes: BCG9842_B3086 or BCG9842_B5604

12. L-phenylalanine:pyruvate aminotransferase, EC 2.6.1.58
   pyruvate + L-phenylalanine <=> keto-phenylpyruvate + L-alanine zwitterion  (intracellular)
   Genes: BCG9842_B2282 or BCG9842_B3744 or BCG9842_B3771

13. Phenylacetate:CoA ligase, EC 6.2.1.-, 6.2.1.30
   diphosphate(3-) + AMP + phenylacetyl-CoA(4-) <=> CoA + ATP + phenylacetate  (intracellular)

14. L-Phenylalanine,tetrahydrobiopterin:oxygen oxidoreductase (4-hydroxylating), EC 1.14.16.1
   5,6,7,8-tetrahydrobiopterin + dioxygen + L-phenylalanine <=> H2O + D-erythro-7,8-dihydrobiopterin + L-tyrosine zwitterion  (intracellular)
   Genes: BCG9842_B0759

15. phenylacetyl-CoA:oxygen oxidoreductase (1,2-epoxidizing), EC 1.14.13.149
   H2O + 2-(1,2-epoxy-1,2-dihydrophenyl)acetyl-CoA + NADP(+) <=> H(+) + dioxygen + phenylacetyl-CoA(4-) + NADPH  (intracellular)

16. Succinyl-CoA:acetyl-CoA C-acyltransferase, EC 2.3.1.-, 2.3.1.16, 2.3.1.174
   CoA + 3-oxoadipyl-CoA(5-) <=> acetyl-CoA(4-) + succinyl-CoA(5-)  (intracellular)
   Genes: BCG9842_B0095

17. 2-oxepin-2(3H)-ylideneacetyl-CoA hydrolyase, EC 3.7.1.16
   H2O + oxepin-CoA <=> 3-oxo-5,6-dehydrosuberyl-CoA semialdehyde  (intracellular)

18. 3-oxo-5,6-dehydrosuberyl-CoA semialdehyde:NADP+ oxidoreductase, EC 1.17.1.7
   H2O + 3-oxo-5,6-dehydrosuberyl-CoA semialdehyde + NADP(+) <=> 2 H(+) + 3-oxo-5,6-dehydrosuberyl-CoA + NADPH  (intracellular)

19. 2-(1,2-epoxy-1,2-dihydrophenyl)acetyl-CoA isomerase, EC 5.3.3.18
   oxepin-CoA <=> 2-(1,2-epoxy-1,2-dihydrophenyl)acetyl-CoA  (intracellular)
   Genes: MetaCyc_GI5L_2468_MONOMER

Genes: BCG9842_B3289, BCG9842_B3414, MetaCyc_GI5L_1863_MONOMER, MetaCyc_GI5L_1988_MONOMER, BCG9842_B5070, MetaCyc_GI5L_241_MONOMER, BCG9842_B2282, BCG9842_B3771, BCG9842_B3744, MetaCyc_GI5L_2942_MONOMER, MetaCyc_GI5L_1538_MONOMER, BCG9842_B3086, BCG9842_B5604, BCG9842_B2569, BCG9842_B2755, BCG9842_B3247, BCG9842_B3418, BCG9842_B0759, BCG9842_B5486, MetaCyc_GI5L_5153_MONOMER, MetaCyc_GI5L_5467_MONOMER, BCG9842_B0095, BCG9842_B0746, MetaCyc_GI5L_2223_MONOMER, MetaCyc_GI5L_2637_MONOMER, MetaCyc_GI5L_4507_MONOMER, MetaCyc_GI5L_2156_MONOMER, MetaCyc_GI5L_2202_MONOMER, MetaCyc_GI5L_2468_MONOMER

Subsystem: Phenylalanine metabolism